# Fatty acid metabolism - Allocoleopsis franciscana
KEGG pathway mic01212
Organism: Allocoleopsis franciscana (Prokaryotes > Bacteria > Cyanobacteriota > Allocoleopsis)
Projected from a reference pathway through KEGG orthologs, so not all of it need apply to this organism.
Class: Pathway map

## Fatty acid biosynthesis, elongation (module M00083, complete in this genome)
Step 1: Acetyl-[acyl-carrier protein] + Malonyl-[acyl-carrier protein] => Acetoacetyl-[acp]. Acetyl-[acyl-carrier protein] + Malonyl-[acyl-carrier protein] <=> Acetoacetyl-[acp] + CO2 + Acyl-carrier protein (R04355, EC 2.3.1.179). Catalysed by 3-oxoacyl-[acyl-carrier-protein] synthase II: Mic7113_0361, Mic7113_5710.
Step 2: Acetoacetyl-[acp] => (3R)-3-Hydroxybutanoyl-[acyl-carrier protein]. (3R)-3-Hydroxybutanoyl-[acyl-carrier protein] + NADP+ <=> Acetoacetyl-[acp] + NADPH + H+ (R04533, EC 1.1.1.100). Catalysed by 3-oxoacyl-[acyl-carrier protein] reductase: Mic7113_2658, Mic7113_5404.
Step 3: (3R)-3-Hydroxybutanoyl-[acyl-carrier protein] => But-2-enoyl-[acyl-carrier protein]. (3R)-3-Hydroxybutanoyl-[acyl-carrier protein] <=> But-2-enoyl-[acyl-carrier protein] + H2O (R04428, EC 4.2.1.59). Catalysed by 3-hydroxyacyl-[acyl-carrier-protein] dehydratase: Mic7113_5088.
Step 4: But-2-enoyl-[acyl-carrier protein] => Butyryl-[acp]. Butyryl-[acp] + NAD+ <=> But-2-enoyl-[acyl-carrier protein] + NADH + H+ (R04429, EC 1.3.1.9). Catalysed by enoyl-[acyl-carrier protein] reductase I: Mic7113_2170. Alternatively: Butyryl-[acp] + NADP+ <=> But-2-enoyl-[acyl-carrier protein] + NADPH + H+ (R04430, EC 1.3.1.10). Catalysed by enoyl-[acyl-carrier protein] reductase I: Mic7113_2170.
Step 5: Butyryl-[acp] + Malonyl-[acyl-carrier protein] => 3-Oxohexanoyl-[acp]. Butyryl-[acp] + Malonyl-[acyl-carrier protein] <=> 3-Oxohexanoyl-[acp] + CO2 + Acyl-carrier protein (R04952, EC 2.3.1.179). Catalysed by 3-oxoacyl-[acyl-carrier-protein] synthase II: Mic7113_0361, Mic7113_5710.
Step 6: 3-Oxohexanoyl-[acp] => (3R)-3-Hydroxyhexanoyl-[acyl-carrier protein]. (3R)-3-Hydroxyhexanoyl-[acyl-carrier protein] + NADP+ <=> 3-Oxohexanoyl-[acp] + NADPH + H+ (R04953, EC 1.1.1.100). Catalysed by 3-oxoacyl-[acyl-carrier protein] reductase: Mic7113_2658, Mic7113_5404.
Step 7: (3R)-3-Hydroxyhexanoyl-[acyl-carrier protein] => trans-Hex-2-enoyl-[acp]. (3R)-3-Hydroxyhexanoyl-[acyl-carrier protein] <=> trans-Hex-2-enoyl-[acp] + H2O (R04954, EC 4.2.1.59). Catalysed by 3-hydroxyacyl-[acyl-carrier-protein] dehydratase: Mic7113_5088.
Step 8: trans-Hex-2-enoyl-[acp] => Hexanoyl-[acp]. Hexanoyl-[acp] + NAD+ <=> trans-Hex-2-enoyl-[acp] + NADH + H+ (R04955, EC 1.3.1.9). Catalysed by enoyl-[acyl-carrier protein] reductase I: Mic7113_2170. Alternatively: Hexanoyl-[acp] + NADP+ <=> trans-Hex-2-enoyl-[acp] + NADPH + H+ (R04956, EC 1.3.1.10). Catalysed by enoyl-[acyl-carrier protein] reductase I: Mic7113_2170.
Step 9: Hexanoyl-[acp] + Malonyl-[acyl-carrier protein] => 3-Oxooctanoyl-[acp]. Hexanoyl-[acp] + Malonyl-[acyl-carrier protein] <=> 3-Oxooctanoyl-[acp] + CO2 + Acyl-carrier protein (R04957, EC 2.3.1.179). Catalysed by 3-oxoacyl-[acyl-carrier-protein] synthase II: Mic7113_0361, Mic7113_5710.
Step 10: 3-Oxooctanoyl-[acp] => (3R)-3-Hydroxyoctanoyl-[acyl-carrier protein]. (3R)-3-Hydroxyoctanoyl-[acyl-carrier protein] + NADP+ <=> 3-Oxooctanoyl-[acp] + NADPH + H+ (R04536, EC 1.1.1.100). Catalysed by 3-oxoacyl-[acyl-carrier protein] reductase: Mic7113_2658, Mic7113_5404.
Step 11: (3R)-3-Hydroxyoctanoyl-[acyl-carrier protein] => trans-Oct-2-enoyl-[acp]. (3R)-3-Hydroxyoctanoyl-[acyl-carrier protein] <=> trans-Oct-2-enoyl-[acp] + H2O (R04537, EC 4.2.1.59). Catalysed by 3-hydroxyacyl-[acyl-carrier-protein] dehydratase: Mic7113_5088.
Step 12: trans-Oct-2-enoyl-[acp] => Octanoyl-[acp]. Octanoyl-[acp] + NAD+ <=> trans-Oct-2-enoyl-[acp] + NADH + H+ (R04958, EC 1.3.1.9). Catalysed by enoyl-[acyl-carrier protein] reductase I: Mic7113_2170. Alternatively: Octanoyl-[acp] + NADP+ <=> trans-Oct-2-enoyl-[acp] + NADPH + H+ (R04959, EC 1.3.1.10). Catalysed by enoyl-[acyl-carrier protein] reductase I: Mic7113_2170.
Step 13: Octanoyl-[acp] + Malonyl-[acyl-carrier protein] => 3-Oxodecanoyl-[acp]. Octanoyl-[acp] + Malonyl-[acyl-carrier protein] <=> 3-Oxodecanoyl-[acp] + CO2 + Acyl-carrier protein (R04960, EC 2.3.1.179). Catalysed by 3-oxoacyl-[acyl-carrier-protein] synthase II: Mic7113_0361, Mic7113_5710.
Step 14: 3-Oxodecanoyl-[acp] => (3R)-3-Hydroxydecanoyl-[acyl-carrier protein]. (3R)-3-Hydroxydecanoyl-[acyl-carrier protein] + NADP+ <=> 3-Oxodecanoyl-[acp] + NADPH (R04534, EC 1.1.1.100). Catalysed by 3-oxoacyl-[acyl-carrier protein] reductase: Mic7113_2658, Mic7113_5404.
Step 15: (3R)-3-Hydroxydecanoyl-[acyl-carrier protein] => trans-Dec-2-enoyl-[acp]. (3R)-3-Hydroxydecanoyl-[acyl-carrier protein] <=> trans-Dec-2-enoyl-[acp] + H2O (R04535, EC 4.2.1.59). Catalysed by 3-hydroxyacyl-[acyl-carrier-protein] dehydratase: Mic7113_5088.
Step 16: trans-Dec-2-enoyl-[acp] => Decanoyl-[acp]. Decanoyl-[acp] + NAD+ <=> trans-Dec-2-enoyl-[acp] + NADH + H+ (R04961, EC 1.3.1.9). Catalysed by enoyl-[acyl-carrier protein] reductase I: Mic7113_2170. Alternatively: Decanoyl-[acp] + NADP+ <=> trans-Dec-2-enoyl-[acp] + NADPH + H+ (R04962, EC 1.3.1.10). Catalysed by enoyl-[acyl-carrier protein] reductase I: Mic7113_2170.
Step 17: Decanoyl-[acp] + Malonyl-[acyl-carrier protein] => 3-Oxododecanoyl-[acp]. Decanoyl-[acp] + Malonyl-[acyl-carrier protein] <=> 3-Oxododecanoyl-[acp] + CO2 + Acyl-carrier protein (R04963, EC 2.3.1.179). Catalysed by 3-oxoacyl-[acyl-carrier-protein] synthase II: Mic7113_0361, Mic7113_5710.
Step 18: 3-Oxododecanoyl-[acp] => (3R)-3-Hydroxydodecanoyl-[acyl-carrier protein]. (3R)-3-Hydroxydodecanoyl-[acyl-carrier protein] + NADP+ <=> 3-Oxododecanoyl-[acp] + NADPH + H+ (R04964, EC 1.1.1.100). Catalysed by 3-oxoacyl-[acyl-carrier protein] reductase: Mic7113_2658, Mic7113_5404.
Step 19: (3R)-3-Hydroxydodecanoyl-[acyl-carrier protein] => trans-Dodec-2-enoyl-[acp]. (3R)-3-Hydroxydodecanoyl-[acyl-carrier protein] <=> trans-Dodec-2-enoyl-[acp] + H2O (R04965, EC 4.2.1.59). Catalysed by 3-hydroxyacyl-[acyl-carrier-protein] dehydratase: Mic7113_5088.
Step 20: trans-Dodec-2-enoyl-[acp] => Dodecanoyl-[acyl-carrier protein]. Dodecanoyl-[acyl-carrier protein] + NAD+ <=> trans-Dodec-2-enoyl-[acp] + NADH + H+ (R04724, EC 1.3.1.9). Catalysed by enoyl-[acyl-carrier protein] reductase I: Mic7113_2170. Alternatively: Dodecanoyl-[acyl-carrier protein] + NADP+ <=> trans-Dodec-2-enoyl-[acp] + NADPH + H+ (R04725, EC 1.3.1.10). Catalysed by enoyl-[acyl-carrier protein] reductase I: Mic7113_2170.
Step 21: Dodecanoyl-[acyl-carrier protein] + Malonyl-[acyl-carrier protein] => 3-Oxotetradecanoyl-[acp]. Dodecanoyl-[acyl-carrier protein] + Malonyl-[acyl-carrier protein] <=> 3-Oxotetradecanoyl-[acp] + CO2 + Acyl-carrier protein (R04726, EC 2.3.1.179). Catalysed by 3-oxoacyl-[acyl-carrier-protein] synthase II: Mic7113_0361, Mic7113_5710.
Step 22: 3-Oxotetradecanoyl-[acp] => (3R)-3-Hydroxytetradecanoyl-[acyl-carrier protein]. (3R)-3-Hydroxytetradecanoyl-[acyl-carrier protein] + NADP+ <=> 3-Oxotetradecanoyl-[acp] + NADPH + H+ (R04566, EC 1.1.1.100). Catalysed by 3-oxoacyl-[acyl-carrier protein] reductase: Mic7113_2658, Mic7113_5404.
Step 23: (3R)-3-Hydroxytetradecanoyl-[acyl-carrier protein] => trans-Tetradec-2-enoyl-[acp]. (3R)-3-Hydroxytetradecanoyl-[acyl-carrier protein] <=> trans-Tetradec-2-enoyl-[acp] + H2O (R04568, EC 4.2.1.59). Catalysed by 3-hydroxyacyl-[acyl-carrier-protein] dehydratase: Mic7113_5088.
Step 24: trans-Tetradec-2-enoyl-[acp] => Tetradecanoyl-[acp]. Tetradecanoyl-[acp] + NAD+ <=> trans-Tetradec-2-enoyl-[acp] + NADH + H+ (R04966, EC 1.3.1.9). Catalysed by enoyl-[acyl-carrier protein] reductase I: Mic7113_2170. Alternatively: Tetradecanoyl-[acp] + NADP+ <=> trans-Tetradec-2-enoyl-[acp] + NADPH + H+ (R04967, EC 1.3.1.10). Catalysed by enoyl-[acyl-carrier protein] reductase I: Mic7113_2170.
Step 25: Tetradecanoyl-[acp] + Malonyl-[acyl-carrier protein] => 3-Oxohexadecanoyl-[acp]. Tetradecanoyl-[acp] + Malonyl-[acyl-carrier protein] <=> 3-Oxohexadecanoyl-[acp] + CO2 + Acyl-carrier protein (R04968, EC 2.3.1.179). Catalysed by 3-oxoacyl-[acyl-carrier-protein] synthase II: Mic7113_0361, Mic7113_5710.
Step 26: 3-Oxohexadecanoyl-[acp] => (3R)-3-Hydroxypalmitoyl-[acyl-carrier protein]. (3R)-3-Hydroxypalmitoyl-[acyl-carrier protein] + NADP+ <=> 3-Oxohexadecanoyl-[acp] + NADPH + H+ (R04543, EC 1.1.1.100). Catalysed by 3-oxoacyl-[acyl-carrier protein] reductase: Mic7113_2658, Mic7113_5404.
Step 27: (3R)-3-Hydroxypalmitoyl-[acyl-carrier protein] => trans-Hexadec-2-enoyl-[acp]. (3R)-3-Hydroxypalmitoyl-[acyl-carrier protein] <=> trans-Hexadec-2-enoyl-[acp] + H2O (R04544, EC 4.2.1.59). Catalysed by 3-hydroxyacyl-[acyl-carrier-protein] dehydratase: Mic7113_5088.
Step 28: trans-Hexadec-2-enoyl-[acp] => Hexadecanoyl-[acp]. Hexadecanoyl-[acp] + NAD+ <=> trans-Hexadec-2-enoyl-[acp] + NADH + H+ (R04969, EC 1.3.1.9). Catalysed by enoyl-[acyl-carrier protein] reductase I: Mic7113_2170. Alternatively: Hexadecanoyl-[acp] + NADP+ <=> trans-Hexadec-2-enoyl-[acp] + NADPH + H+ (R04970, EC 1.3.1.10). Catalysed by enoyl-[acyl-carrier protein] reductase I: Mic7113_2170.

## Fatty acid biosynthesis, initiation (module M00082, complete in this genome)
Step 1: Acetyl-CoA => Malonyl-CoA. ATP + Acetyl-CoA + HCO3- <=> ADP + Orthophosphate + Malonyl-CoA (R00742, EC 6.4.1.2). Catalysed by acetyl-CoA carboxylase, biotin carboxylase subunit: Mic7113_1917; acetyl-CoA carboxylase carboxyl transferase subunit alpha: Mic7113_4538; acetyl-CoA carboxylase carboxyl transferase subunit beta: Mic7113_3724; acetyl-CoA carboxylase biotin carboxyl carrier protein: Mic7113_2097.
Step 2: Malonyl-CoA => Malonyl-[acyl-carrier protein]. Malonyl-CoA + Acyl-carrier protein <=> CoA + Malonyl-[acyl-carrier protein] (R01626, EC 2.3.1.39). Catalysed by [acyl-carrier-protein] S-malonyltransferase: Mic7113_1876.
Step 3: From the substrate of step 1: Acetyl-CoA => Acetyl-[acyl-carrier protein]. Reaction R01624. No gene is listed for this step.
Step 4: Acetyl-[acyl-carrier protein] + Malonyl-[acyl-carrier protein] => Acetoacetyl-[acp]. Reaction R04355 (Mic7113_0361, Mic7113_5710), as in step 1 of module M00083.
  Alternative to steps 3-4: Acetyl-CoA + Malonyl-[acyl-carrier protein] => Acetoacetyl-[acp]. Acetyl-CoA + Malonyl-[acyl-carrier protein] <=> Acetoacetyl-[acp] + CoA + CO2 (R10707, EC 2.3.1.180). Catalysed by 3-oxoacyl-[acyl-carrier-protein] synthase III: Mic7113_1755, Mic7113_3695.

## Further reactions
  Hexadecanoic acid => Palmitoyl-CoA. ATP + Hexadecanoic acid + CoA <=> AMP + Palmitoyl-CoA + Diphosphate (R01280, EC 6.2.1.3). Catalysed by long-chain-fatty-acid---CoA ligase: Mic7113_2370, Mic7113_3193.
  Hexadecanoyl-[acp] => 3-Oxostearoyl-[acp]. Hexadecanoyl-[acp] + Malonyl-[acyl-carrier protein] <=> 3-Oxostearoyl-[acp] + Acyl-carrier protein + CO2 (R07762, EC 2.3.1.179). Catalysed by 3-oxoacyl-[acyl-carrier-protein] synthase II: Mic7113_0361, Mic7113_5710.
  3-Oxostearoyl-[acp] => (3R)-3-Hydroxyoctadecanoyl-[acyl-carrier protein]. 3-Oxostearoyl-[acp] + NADPH + H+ <=> (3R)-3-Hydroxyoctadecanoyl-[acyl-carrier protein] + NADP+ (R07763, EC 1.1.1.100). Catalysed by 3-oxoacyl-[acyl-carrier protein] reductase: Mic7113_2658, Mic7113_5404.
  (3R)-3-Hydroxyoctadecanoyl-[acyl-carrier protein] => (2E)-Octadecenoyl-[acp]. (3R)-3-Hydroxyoctadecanoyl-[acyl-carrier protein] <=> (2E)-Octadecenoyl-[acp] + H2O (R07764, EC 2.3.1.-, 4.2.1.-). Catalysed by 3-hydroxyacyl-[acyl-carrier-protein] dehydratase: Mic7113_5088.
  (2E)-Octadecenoyl-[acp] => Octadecanoyl-[acyl-carrier protein]. (2E)-Octadecenoyl-[acp] + NADH + H+ <=> Octadecanoyl-[acyl-carrier protein] + NAD+ (R07765, EC 1.3.1.9). Catalysed by enoyl-[acyl-carrier protein] reductase I: Mic7113_2170.

## Modules complete in this genome
  beta-Oxidation, acyl-CoA synthesis (M00086)
  Fatty acid biosynthesis, initiation (M00082)
  Fatty acid biosynthesis, elongation (M00083)
